gondoate biosynthesis (anaerobic) in an organism or community that the file does not name
Subsystem of output_pathwaytools_UTI89 (PaulineGHG/aucomana), a genome-scale metabolic model of an organism or community that the file does not name. It holds 4 reactions and 6 genes.

1. bifunctional beta-ketoacyl-ACP synthase I/malonyl-ACP decarboxylase (RXN-16629)
   an oleoyl-[acp] + a malonyl-[acp] + H+ → an (11Z)-3-oxo-icos-11-enoyl-[acp] + a soluble [acyl-carrier protein] + CO2  (cytosol)
   Genes: (UTI89_C2608) or (UTI89_C1216) or (UTI89_C1221)

2. 3-oxoacyl-[acyl-carrier-protein] reductase (RXN-16630)
   an (11Z)-3-oxo-icos-11-enoyl-[acp] + NADPH + H+ → a (3R,11Z)-3-hydroxy-icos-11-enoyl-[acp] + NADP+  (cytosol)
   Genes: UTI89_C1218

3. 3-hydroxydecanoyl-[acyl-carrier-protein] dehydratase (RXN-16631)
   a (3R,11Z)-3-hydroxy-icos-11-enoyl-[acp] → a (2E,11Z)-icosa-2,11-dienoyl-[acp] + H2O  (cytosol)
   Genes: UTI89_C1019

4. enoyl-[acyl-carrier-protein] reductase (NADH) (RXN-16632)
   a (2E,11Z)-icosa-2,11-dienoyl-[acp] + NADH + H+ → a gondoyl-[acp] + NAD+  (cytosol)
   Genes: UTI89_C1561

Genes: UTI89_C2608, UTI89_C1216, UTI89_C1221, UTI89_C1218, UTI89_C1019, UTI89_C1561